# Mismatch repair - Methylobacterium sp. DM1
KEGG pathway metd03430
Organism: Methylobacterium sp. DM1 (Prokaryotes > Bacteria > Alphaproteobacteria > Methylobacterium)
The steps and any description are KEGG's general ones. This genome's genes are matched to them by orthology.
Only part of this genome's gene assignments is listed here.
Class: Genetic Information Processing > Replication and repair

Genes:
- C0214_25490: DNA ligase (NAD(+)) LigA [K01972; EC 6.5.1.2]
- C0214_04595: DNA polymerase III subunit alpha [K02337; EC 2.7.7.7]
- C0214_00010: DNA polymerase III subunit beta [K02338; EC 2.7.7.7]
- C0214_25560: DNA polymerase III subunit chi [K02339; EC 2.7.7.7]
- C0214_09910: DNA polymerase III subunit delta [K02340; EC 2.7.7.7]
- C0214_22995: DNA polymerase III subunit delta' [K02341; EC 2.7.7.7]
- C0214_01445: DNA polymerase III [K02342; EC 2.7.7.7]
- C0214_08405: DNA polymerase III subunit epsilon [K02342; EC 2.7.7.7]
- C0214_10675: DNA polymerase III subunit gamma/tau [K02343; EC 2.7.7.7]
- C0214_21205: exodeoxyribonuclease VII large subunit [K03601; EC 3.1.11.6]
- C0214_23605: exodeoxyribonuclease VII small subunit [K03602; EC 3.1.11.6]
- C0214_01430: ATP-dependent DNA helicase [K03657; EC 5.6.2.4]
- C0214_11095: DNA adenine methylase [K06223; EC 2.1.1.72]
- recJ (C0214_15465): single-stranded-DNA-specific exonuclease [K07462; EC 3.1.-.-]
